Purine metabolism in Fructilactobacillus fructivorans
Subsystem of Lactobacillus homohiochii strain DSM 20571 (Tjmoutinho/Lactobacillus), a genome-scale metabolic model of Fructilactobacillus fructivorans. It holds 33 reactions and 26 genes.
The model file names no subsystems; reactions are grouped by the subsystem or pathway that their identifiers have in BiGG, VMH, KEGG or MetaCyc, so a group may be only a fragment of its pathway.

1. ATP phosphohydrolase (protein-secreting) (rxn00062_c), EC 3.6.1.15, 3.6.1.3, 3.6.1.5
   H2O + ATP => ADP + Phosphate + H+  (cytosol)
   Genes: 33961_._3_._peg_._106 or 33961_._3_._peg_._807

2. guanosine-3',5'-bis(diphosphate) 3'-diphosphohydrolase (rxn00242_c), EC 3.1.7.2
   H2O + Guanosine 3',5'-bis(diphosphate) => PPi + GDP  (cytosol)
   Genes: 33961_._3_._peg_._453

3. ATP:AMP phosphotransferase (rxn00097_c), EC 2.7.4.3
   ATP + AMP + H+ <=> 2 ADP  (cytosol)
   Genes: 33961_._3_._peg_._45

4. ATP:deoxyguanosine 5'-phosphotransferase (rxn01444_c), EC 2.7.1.113
   ATP + Deoxyguanosine <=> ADP + H+ + dGMP  (cytosol)
   Genes: ((33961_._3_._peg_._81 or 33961_._3_._peg_._899) and (33961_._3_._peg_._81 or 33961_._3_._peg_._899)) or (33961_._3_._peg_._81 or 33961_._3_._peg_._899)

5. ATP:(d)GMP phosphotransferase (rxn01509_c), EC 2.7.4.12, 2.7.4.8
   ATP + H+ + dGMP <=> ADP + dGDP  (cytosol)
   Genes: 33961_._3_._peg_._330 or 33961_._3_._peg_._330

6. Adenosine ribohydrolase (rxn00927_c), EC 3.2.2.1, 3.2.2.7, 3.2.2.8
   H2O + Adenosine <=> D-Ribose + Adenine  (cytosol)
   Genes: 33961_._3_._peg_._878

7. Xanthosine ribohydrolase (rxn01545_c), EC 3.2.2.1, 3.2.2.8
   H2O + Xanthosine <=> D-Ribose + XAN  (cytosol)
   Genes: 33961_._3_._peg_._878

8. Inosine ribohydrolase (rxn01299_c), EC 3.2.2.1, 3.2.2.2, 3.2.2.8
   H2O + Inosine <=> D-Ribose + HYXN  (cytosol)
   Genes: 33961_._3_._peg_._878

9. Guanosine ribohydrolase (rxn01226_c), EC 3.2.2.1, 3.2.2.8
   H2O + Guanosine <=> D-Ribose + Guanine  (cytosol)
   Genes: 33961_._3_._peg_._878

10. GMP:diphosphate 5-phospho-alpha-D-ribosyltransferase (rxn00915_c), EC 2.4.2.22, 2.4.2.7, 2.4.2.8
   PRPP + Guanine => PPi + H+ + GMP  (cytosol)
   Genes: 33961_._3_._peg_._765

11. inosine-5'-phosphate:NADP+ oxidoreductase (aminating) (rxn00837_c), EC 1.6.6.8, 1.7.1.7
   NADPH + 2 H+ + GMP => NADP + NH3 + IMP  (cytosol)
   Genes: 33961_._3_._peg_._615

12. IMP:L-aspartate ligase (GDP-forming) (rxn00838_c), EC 6.3.4.4
   GTP + L-Aspartate + IMP => Phosphate + GDP + 2 H+ + Adenylosuccinate  (cytosol)
   Genes: 33961_._3_._peg_._186

13. N6-(1,2-dicarboxyethyl)AMP AMP-lyase (fumarate-forming) (rxn00800_c), EC 4.3.2.2
   Adenylosuccinate <=> AMP + Fumarate  (cytosol)
   Genes: 33961_._3_._peg_._184 or 33961_._3_._peg_._184

14. 1-(5'-Phosphoribosyl)-5-amino-4-(N-succinocarboxamide)-imidazole AMP-lyase (rxn03136_c), EC 4.3.2.2
   SAICAR <=> H+ + Fumarate + AICAR  (cytosol)
   Genes: 33961_._3_._peg_._184 or 33961_._3_._peg_._184

15. IMP:NAD+ oxidoreductase (rxn00834_c), EC 1.1.1.205
   H2O + NAD + IMP <=> NADH + H+ + XMP  (cytosol)
   Genes: 33961_._3_._peg_._738

16. Xanthosine-5'-phosphate:ammonia ligase (AMP-forming) (rxn00916_c), EC 6.3.4.1, 6.3.5.2
   ATP + NH3 + XMP => PPi + AMP + 3 H+ + GMP  (cytosol)

17. ATP:GMP phosphotransferase (rxn00239_c), EC 2.7.4.8
   ATP + H+ + GMP <=> ADP + GDP  (cytosol)
   Genes: 33961_._3_._peg_._330 or 33961_._3_._peg_._330

18. IMP:diphosphate phospho-D-ribosyltransferase (rxn00836_c), EC 2.4.2.8
   PRPP + HYXN => PPi + H+ + IMP  (cytosol)
   Genes: 33961_._3_._peg_._765

19. XMP:pyrophosphate phosphoribosyltransferase (rxn01544_c), EC 2.4.2.22, 2.4.2.8
   PRPP + XAN => PPi + H+ + XMP  (cytosol)
   Genes: 33961_._3_._peg_._765 or 33961_._3_._peg_._72

20. Adenine aminohydrolase (rxn00926_c), EC 3.5.4.2
   H2O + H+ + Adenine => NH3 + HYXN  (cytosol)
   Genes: 33961_._3_._peg_._1236

21. AMP:diphosphate phospho-D-ribosyltransferase (rxn00139_c), EC 2.4.2.7, 2.4.2.8
   PRPP + Adenine => PPi + AMP + H+  (cytosol)
   Genes: 33961_._3_._peg_._992

22. ADPribose ribophosphohydrolase (rxn00775_c), EC 3.6.1.-, 3.6.1.13, 3.6.1.21
   H2O + ADPribose => AMP + 2 H+ + ribose-5-phosphate  (cytosol)
   Genes: 33961_._3_._peg_._949

23. ATP:deoxyadenosine 5'-phosphotransferase (rxn01508_c), EC 2.7.1.76
   ATP + Deoxyadenosine <=> ADP + H+ + dAMP  (cytosol)
   Genes: (33961_._3_._peg_._81 or 33961_._3_._peg_._899) and (33961_._3_._peg_._81 or 33961_._3_._peg_._899)

24. ATP:dAMP phosphotransferase (rxn01127_c), EC 2.7.4.11, 2.7.4.3
   ATP + H+ + dAMP <=> ADP + dADP  (cytosol)
   Genes: 33961_._3_._peg_._45

25. 2'-Deoxyadenosine 5'-diphosphate:oxidized-thioredoxin 2'-oxidoreductase (rxn05231_c), EC 1.17.4.1
   ADP + trdrd => H2O + dADP + trdox  (cytosol)
   Genes: 33961_._3_._peg_._1214 and 33961_._3_._peg_._1215 and 33961_._3_._peg_._497

26. ATP:GTP 3'-diphosphotransferase (rxn00303_c), EC 2.7.6.5
   ATP + GTP <=> AMP + 2 H+ + Guanosine 5'-triphosphate,3'-diphosphate  (cytosol)
   Genes: 33961_._3_._peg_._453 or 33961_._3_._peg_._923

27. 2',3'-Cyclic AMP 3'-nucleotidohydrolase (rxn02521_c), EC 3.1.4.16
   H2O + 2',3'-Cyclic AMP => H+ + 3'-AMP  (cytosol)
   Genes: 33961_._3_._peg_._465 or 33961_._3_._peg_._882

28. 2',3'-Cyclic GMP 3'-nucleotidohydrolase (rxn03483_c), EC 3.1.4.16
   H2O + 2',3'-Cyclic GMP => H+ + Gp  (cytosol)
   Genes: 33961_._3_._peg_._465 or 33961_._3_._peg_._882

29. ATP:adenosine 5'-phosphotransferase (rxn00134_c), EC 2.7.1.20, 2.7.1.74
   ATP + Adenosine <=> ADP + AMP + H+  (cytosol)
   Genes: 33961_._3_._peg_._279

30. 2'-Deoxyguanosine 5'-diphosphate:oxidized-thioredoxin 2'-oxidoreductase (rxn05233_c), EC 1.17.4.1
   GDP + trdrd => H2O + dGDP + trdox  (cytosol)
   Genes: 33961_._3_._peg_._1214 and 33961_._3_._peg_._1215 and 33961_._3_._peg_._497

31. ATP:carbamate phosphotransferase (rxn00114_c), EC 2.7.2.2
   ATP + CO2 + NH3 <=> ADP + 2 H+ + Carbamoylphosphate  (cytosol)
   Genes: 33961_._3_._peg_._640

32. 5-Hydroxyisourate amidohydrolase (rxn04453_c), EC 3.5.2.17
   H2O + 5-Hydroxyisourate => H+ + 5-Hydroxy-2-oxo-4-ureido-2,5-dihydro-1H-imidazole-5-carboxylate  (cytosol)
   Genes: 33961_._3_._peg_._698

33. rxn04457 (rxn04457_c)
   5-Hydroxy-2-oxo-4-ureido-2,5-dihydro-1H-imidazole-5-carboxylate => CO2 + (R)-Allantoin  (cytosol)

Genes: 33961_._3_._peg_._765, 33961_._3_._peg_._106, 33961_._3_._peg_._807, 33961_._3_._peg_._184, 33961_._3_._peg_._453, 33961_._3_._peg_._615, 33961_._3_._peg_._45, 33961_._3_._peg_._1236, 33961_._3_._peg_._81, 33961_._3_._peg_._899, 33961_._3_._peg_._878, 33961_._3_._peg_._992, 33961_._3_._peg_._186, 33961_._3_._peg_._330, 33961_._3_._peg_._72, 33961_._3_._peg_._949, 33961_._3_._peg_._1214, 33961_._3_._peg_._1215, 33961_._3_._peg_._497, 33961_._3_._peg_._923, 33961_._3_._peg_._465, 33961_._3_._peg_._882, 33961_._3_._peg_._738, 33961_._3_._peg_._279, 33961_._3_._peg_._640, 33961_._3_._peg_._698